iAZ900 (auz107/DS_Lab): Reactions with no subsystem
Organism: Saccharomyces cerevisiae S288C
2 reactions.

1. biomass_core
   1.1348 1 3 beta D Glucan + 1.1348 1 6 beta D Glucan + 0.4588 L Alanyl tRNA Ala + 0.046 AMP + 0.1607 L Arginyl tRNA Arg + 0.1017 L Asparaginyl tRNA Asn + 0.2975 L Aspartyl tRNA Asp + 59.276 ATP + 0.0447 CMP + 0.0066 L Cysteinyl tRNA Cys + 0.0036 dAMP + 0.0024 dCMP + 0.0024 dGMP + 0.0036 dTMP + 0.0007 Sterol hypothetical compound + 0.1054 L Glutaminyl tRNA Gln + 0.3018 L Glutamyl tRNA Glu + 0.2904 Glycyl tRNA Gly + 0.5185 glycogen + 0.046 GMP + 59.276 H2O + 0.0663 L Histidyl tRNA His + 0.1927 L Isoleucyl tRNA Ile + 0.2964 L Leucyl tRNA Leu + 0.2862 L Lysine tRNA Lys + 0.8079 Mannan + 0.0507 L Methionyl tRNA Met + 6e-06 Phosphatidate yeast specific + 6e-05 Pohsopholipid hypothetical compound + 4.5e-05 phosphatidylethanolamine yeast specific + 0.1339 L Phenylalanyl tRNA Phe + 0.1647 L Prolyl tRNA Pro + 1.7e-05 phosphatidylserine yeast specific + 5.3e-05 phosphatidyl 1D myo inositol yeast specific + 0.00099 Riboflavin + 0.1854 L Seryl tRNA Ser + 0.02 Sulfate + 0.1914 L Threonyl tRNA Thr + 6.6e-05 triglyceride yeast specific + 0.0284 L Tryptophanyl tRNA Trp + 0.102 L Tyrosyl tRNA Tyr + 0.0599 UMP + 0.2646 L Valyl tRNA Val + 0.0015 zymosterol -> 59.276 ADP + 58.7 H + 59.305 Phosphate + 0.4588 tRNA Ala R + 0.1607 tRNA Arg R + 0.1017 tRNA Asn + 0.2975 tRNA Asp R + 0.0066 tRNA Cys R + 0.1054 tRNA Gln R + 0.3018 tRNA Glu R + 0.2904 tRNA Gly R + 0.0663 tRNA His R + 0.1927 tRNA Ile R + 0.2964 tRNA Leu R + 0.2862 tRNA Lys R + 0.0507 tRNA Met R + 0.1339 tRNA Phe R + 0.1647 tRNA Pro R + 0.1854 tRNA Ser R + 0.1914 tRNA Thr R + 0.0284 tRNA Trp R + 0.102 tRNA Tyr R + 0.2646 tRNA Val R  (cytosol)

2. biomass_wildType
   1.1348 1 3 beta D Glucan + 1.1348 1 6 beta D Glucan + 0.4588 L Alanyl tRNA Ala + 0.046 AMP + 0.1607 L Arginyl tRNA Arg + 0.1017 L Asparaginyl tRNA Asn + 0.2975 L Aspartyl tRNA Asp + 59.276 ATP + 0.0447 CMP + 0.0066 L Cysteinyl tRNA Cys + 0.0036 dAMP + 0.0024 dCMP + 0.0024 dGMP + 0.0036 dTMP + 0.0007 Sterol hypothetical compound + 0.1054 L Glutaminyl tRNA Gln + 0.3018 L Glutamyl tRNA Glu + 0.2904 Glycyl tRNA Gly + 0.5185 glycogen + 0.046 GMP + 59.276 H2O + 0.0663 L Histidyl tRNA His + 0.1927 L Isoleucyl tRNA Ile + 0.2964 L Leucyl tRNA Leu + 0.2862 L Lysine tRNA Lys + 0.8079 Mannan + 0.0507 L Methionyl tRNA Met + 6e-06 Phosphatidate yeast specific + 6e-05 Pohsopholipid hypothetical compound + 4.5e-05 phosphatidylethanolamine yeast specific + 0.1339 L Phenylalanyl tRNA Phe + 0.1647 L Prolyl tRNA Pro + 1.7e-05 phosphatidylserine yeast specific + 5.3e-05 phosphatidyl 1D myo inositol yeast specific + 0.00099 Riboflavin + 0.1854 L Seryl tRNA Ser + 0.02 Sulfate + 0.1914 L Threonyl tRNA Thr + 0.0234 Trehalose + 6.6e-05 triglyceride yeast specific + 0.0284 L Tryptophanyl tRNA Trp + 0.102 L Tyrosyl tRNA Tyr + 0.0599 UMP + 0.2646 L Valyl tRNA Val + 0.0015 zymosterol -> 59.276 ADP + 58.7 H + 59.305 Phosphate + 0.4588 tRNA Ala R + 0.1607 tRNA Arg R + 0.1017 tRNA Asn + 0.2975 tRNA Asp R + 0.0066 tRNA Cys R + 0.1054 tRNA Gln R + 0.3018 tRNA Glu R + 0.2904 tRNA Gly R + 0.0663 tRNA His R + 0.1927 tRNA Ile R + 0.2964 tRNA Leu R + 0.2862 tRNA Lys R + 0.0507 tRNA Met R + 0.1339 tRNA Phe R + 0.1647 tRNA Pro R + 0.1854 tRNA Ser R + 0.1914 tRNA Thr R + 0.0284 tRNA Trp R + 0.102 tRNA Tyr R + 0.2646 tRNA Val R  (cytosol)